Galactose metabolism - Stutzerimonas stutzeri DSM 10701
KEGG pathway psj00052
Organism: Stutzerimonas stutzeri DSM 10701 (Prokaryotes > Bacteria > other Gammaproteobacteria > Stutzerimonas)
Genes are placed on KEGG's reference pathway by orthology. The organism may not use every step.
Class: Metabolism > Carbohydrate metabolism

UDP-Galf biosynthesis, UDP-Glc => UDP-Galf (module M01004, complete in this genome)
1) UDP-glucose <=> UDP-alpha-D-galactose (R00291, EC 5.1.3.2). Catalysed by UDP-glucose 4-epimerase: PSJM300_00310, PSJM300_16765.
2) UDP-alpha-D-galactose <=> UDP-alpha-D-galactofuranose (R00505, EC 5.4.99.9). Catalysed by UDP-galactopyranose mutase: PSJM300_00320.

Further reactions
D-Galactose <=> alpha-D-Galactose (R10619, EC 5.1.3.3). Catalysed by aldose 1-epimerase: PSJM300_10050.
alpha-D-Glucose <=> alpha-D-Glucose 6-phosphate. ATP + alpha-D-Glucose <=> ADP + alpha-D-Glucose 6-phosphate (R01786, EC 2.7.1.2). Catalysed by glucokinase: glk (PSJM300_12150).
Sucrose => D-Glucose + D-Fructose. Sucrose + H2O <=> D-Fructose + D-Glucose (R00801, EC 3.2.1.20). Catalysed by alpha-glucosidase: PSJM300_02375, PSJM300_07870.
D-Glucose 1-phosphate <=> UDP-glucose. UTP + D-Glucose 1-phosphate <=> Diphosphate + UDP-glucose (R00289, EC 2.7.7.9). Catalysed by UTP--glucose-1-phosphate uridylyltransferase: PSJM300_09770.
D-Glucose 1-phosphate <=> alpha-D-Glucose 6-phosphate (R00959, EC 5.4.2.2). Catalysed by phosphoglucomutase: PSJM300_10005; phosphomannomutase / phosphoglucomutase: PSJM300_02290.

Compounds on the reference map, across all species
UDP-glucose; D-Glucose; UDP-alpha-D-galactose; D-Fructose 6-phosphate; Sucrose; D-Fructose; D-Glucose 1-phosphate; Glycerone phosphate; Glycerol; D-Glyceraldehyde 3-phosphate; D-Galactose; myo-Inositol; D-Mannose; Lactose; alpha-D-Glucose; alpha-D-Galactose 1-phosphate; Raffinose; D-Glyceraldehyde; alpha-D-Glucose 6-phosphate; D-Sorbitol; D-Tagatose; D-Galactonate; alpha-D-Galactose; D-Tagatose 6-phosphate; D-Galactose 6-phosphate; N-Acetyl-D-galactosamine; 2-Dehydro-3-deoxy-D-galactonate; alpha-D-Galactosyl-(1->3)-1D-myo-inositol; 2-Dehydro-3-deoxy-6-phospho-D-galactonate; Stachyose; Galactitol; D-Galactosamine; D-Galactono-1,5-lactone; D-Galactono-1,4-lactone; UDP-alpha-D-galactofuranose; D-Tagatose 1,6-bisphosphate; Lactose 6'-phosphate; Melibiitol; Epimelibiose; 3-beta-D-Galactosyl-sn-glycerol; Melibiose; D-Gal alpha 1->6D-Gal alpha 1->6D-Glucose; Galactan; Galactitol 1-phosphate; N-Acetyl-D-galactosamine 6-phosphate; D-Galactosamine 6-phosphate

Modules complete in this genome
UDP-Galf biosynthesis, UDP-Glc => UDP-Galf (M01004)

Related pathways
Glycolysis / Gluconeogenesis; Pentose phosphate pathway; Pentose and glucuronate interconversions; Fructose and mannose metabolism; Amino sugar and nucleotide sugar metabolism
